AGORA2 Streptococcus mutans 3SN1: Beta-alanine metabolism
Organism: Streptococcus mutans 3SN1
5 reactions and 9 genes.

reaction | equation | compartment | EC | gene rule | PMID
ABUTD: Aminobutyraldehyde Dehydrogenase | 4-Aminobutanal + H2O + NAD+ => 4-Aminobutanoate + 2 H+ + NADH | cytosol | 1.2.1.-, 1.2.1.19, 1.2.1.3 | WP_002264294.1 or SMU26_RS04295 | -
BACOAAL: beta-Alanyl-CoA cmmonia-lyase | beta-Alanyl-CoA <=> H+ + Ammonium + acryloyl-CoA(4-) | cytosol | - | SMU26_RS04550 or WP_002273137.1 | -
BAMHH: beta-Alanyl-N(pai)-methyl-L-histidine hydrolase | Anserine + H2O <=> 3-Methylhistidine + beta-alanine | cytosol | - | SMU26_RS01565 | -
CEBALAOR: N-(D-1-carboxyethyl)-beta-alanine:NAD+ oxidoreductase(beta-alanine-forming) | beta-Alanopine + H2O + NAD+ <=> beta-alanine + H+ + NADH + Pyruvate | cytosol | - | SMU26_RS05100 or I6L88_RS04590 | -
NABALAAH: N-Acetyl-beta-alanine amidohydrolase | H2O + N-Acetyl-beta-alanine <=> Acetate + beta-alanine | cytosol | - | SMU26_RS04785 or WP_042899446.1 | -

Genes: WP_002264294.1, SMU26_RS04295, SMU26_RS04550, WP_002273137.1, SMU26_RS01565, SMU26_RS05100, I6L88_RS04590, SMU26_RS04785, WP_042899446.1